# Cardiolipin Biosynthesis CL(18:4(6Z,9Z,12Z,15Z)/18:2(9Z,12Z)/22:5(7Z,10Z,13Z,16Z,19Z)/16:1(9Z)) (SMP0298089)

Organism: Mus musculus
Category: Metabolite Pathway / Metabolic

## Reactions among these elements
1. Dihydroxyacetone phosphate + NADH => Glycerol 3-phosphate + NAD; catalysed by Glycerol-3-phosphate dehydrogenase [NAD(+)], cytoplasmic (Gpd1)
2. Stearidonoyl-CoA + Glycerol 3-phosphate => Coenzyme A + LysoPA(18:4(6Z,9Z,12Z,15Z)/0:0); catalysed by Glycerol-3-phosphate acyltransferase (Gpam)

## Proteins
Glycerol-3-phosphate dehydrogenase [NAD(+)], cytoplasmic (Gpd1, P13707); Glycerol-3-phosphate dehydrogenase [NAD(+)], cytoplasmic (Gpd1, Q5DTS5); 1-Acyl-sn-glycerol-3-phosphate acyltransferase epsilon (Agpat5, Q9D1E8); 1-acyl-sn-glycerol-3-phosphate acyltransferase epsilon (Agpat5, Q8CGN6); Phosphatidate cytidylyltransferase 2 (Cds2, Q99L43); Phosphatidate cytidylyltransferase 2 (Cds2, Q6NSU1); CDP-diacylglycerol--glycerol-3-phosphate 3-phosphatidyltransferase, mitochondrial (Pgs1, Q8BHF7); CDP-diacylglycerol--glycerol-3-phosphate 3-phosphatidyltransferase, mitochondrial (Pgs1, Q8R4R7); Phosphatidylglycerophosphatase and protein-tyrosine phosphatase 1 (Ptpmt1, Q66GT5); Phosphatidylglycerophosphatase and protein-tyrosine phosphatase 1 (Ptpmt1, Q9D622); Glycerol-3-phosphate acyltransferase; Cardiolipin synthase

## Genes in the diagram
Gpam, Crls1

## Metabolites
CDP-DG(22:5(7Z,10Z,13Z,16Z,19Z)/16:1(9Z)); Coenzyme A; Cytidine monophosphate; Cytidine triphosphate; Dihydroxyacetone phosphate; Glycerol 3-phosphate; Hydrogen Ion; Linoleoyl-CoA; LysoPA(18:4(6Z,9Z,12Z,15Z)/0:0); NAD; NADH; PA(18:4(6Z,9Z,12Z,15Z)/18:2(9Z,12Z)); PG(16:0/16:0); Phosphate; Pyrophosphate; Stearidonoyl-CoA; Water

## Description
Cardiolipin (CL) is an important component of the inner mitochondrial membrane where it constitutes about 20% of the total lipid composition. It is essential for the optimal function of numerous enzymes that are involved in mitochondrial energy metabolism (Wikipedia). Cardiolipin biosynthesis occurs mainly in the mitochondria, but there also exists an alternative synthesis route for CDP-diacylglycerol that takes place in the endoplasmic reticulum. This second route may supplement this pathway. All membrane-localized enzymes are coloured dark green in the image. First, dihydroxyacetone phosphate (or glycerone phosphate) from glycolysis is used by the cytosolic enzyme glycerol-3-phosphate dehydrogenase [NAD(+)] to synthesize sn-glycerol 3-phosphate. Second, the mitochondrial outer membrane enzyme glycerol-3-phosphate acyltransferase esterifies an acyl-group to the sn-1 position of sn-glycerol 3-phosphate to form 1-acyl-sn-glycerol 3-phosphate (lysophosphatidic acid or LPA). Third, the enzyme 1-acyl-sn-glycerol-3-phosphate acyltransferase converts LPA into phosphatidic acid (PA or 1,2-diacyl-sn-glycerol 3-phosphate) by esterifying an acyl-group to the sn-2 position of the glycerol backbone. PA is then transferred to the inner mitochondrial membrane to continue cardiolipin synthesis. Fourth, magnesium-dependent phosphatidate cytidylyltransferase catalyzes the conversion of PA into CDP-diacylglycerol. Fifth, CDP-diacylglycerol--glycerol-3-phosphate 3-phosphatidyltransferase synthesizes phosphatidylglycerophosphate (PGP). Sixth, phosphatidylglycerophosphatase and protein-tyrosine phosphatase dephosphorylates PGP to form phosphatidylglycerol (PG). Last, cardiolipin synthase catalyzes the synthesis of cardiolipin by transferring a phosphatidyl group from a second CDP-diacylglycerol to PG. It requires a divalent metal cation cofactor.

## References
PMID 3027100, PMID 3755721, PMID 3015943, PMID 1721057, PMID 16682971, PMID 16141072